AGORA2 Bacteroides ovatus SD CC 2a: Tryptophan metabolism
Organism: Bacteroides ovatus SD CC 2a
10 reactions and 14 genes.

1. anthranilate synthase (ANS), EC 4.1.3.27
   chorismate + L-glutamine → anthranilate + L-glutamate + H+ + Pyruvate  (cytosol)
   Genes: 702444.3.4188_1.peg or 702444.3.4189_2.peg

2. anthranilate phosphoribosyltransferase (ANPRT), EC 2.4.2.18
   anthranilate + 5-Phospho-alpha-D-ribose 1-diphosphate → Diphosphate + N-(5-Phospho-D-ribosyl)anthranilate  (cytosol)
   Genes: 702444.3.4190_5.peg

3. phosphoribosylanthranilate isomerase (PRAI), EC 5.3.1.24
   N-(5-Phospho-D-ribosyl)anthranilate ⇌ 1-(2-Carboxyphenylamino)-1-deoxy-D-ribulose 5-phosphate  (cytosol)
   Genes: 702444.3.4192_6.peg

4. indole-3-glycerol-phosphate synthase (IGPS), EC 4.1.1.48
   1-(2-Carboxyphenylamino)-1-deoxy-D-ribulose 5-phosphate + H+ → C-(3-Indolyl)-glycerol 3-phosphate + CO2 + H2O  (cytosol)
   Genes: 702444.3.4191_9.peg

5. tryptophan synthase (indoleglycerol phosphate) (TRPS1), EC 4.2.1.20
   C-(3-Indolyl)-glycerol 3-phosphate + L-serine → Glyceraldehyde 3-phosphate + H2O + L-tryptophan  (cytosol)
   Genes: 702444.3.3356_11.peg or 702444.3.4193_10.peg

6. Tryptophanase (L-tryptophan) irreversible (TRPAS2i)
   H2O + L-tryptophan → Indole + Ammonium + Pyruvate  (cytosol)
   Genes: 702444.3.peg.3868

7. tryptophan synthase (indole) (TRPS2), EC 4.2.1.122, 4.2.1.20
   Indole + L-serine → H2O + L-tryptophan  (cytosol)
   Genes: 702444.3.peg.3356 and 702444.3.peg.4179

8. tryptophan transaminase (TRPTA), EC 2.6.1.27
   2-Oxoglutarate + L-tryptophan ⇌ L-glutamate + Indolepyruvate  (cytosol)
   Genes: 702444.3.peg.3171 or 702444.3.peg.3609

9. tryptophan synthase (indoleglycerol phosphate) (TRPS3), EC 4.1.2.8, 4.2.1.20
   C-(3-Indolyl)-glycerol 3-phosphate → Glyceraldehyde 3-phosphate + Indole  (cytosol)
   Genes: 702444.3.peg.3356 and 702444.3.peg.4179

10. anthranilate synthase 2 (ANS2), EC 4.1.3.27
   chorismate + Ammonium → anthranilate + H2O + H+ + Pyruvate  (cytosol)
   Genes: 702444.3.peg.4188 and 702444.3.peg.4189